One subsystem of Ca_iYZ766_16-Jun-2014 (riyeyan/iCac-F1ATPase), a genome-scale metabolic model of Clostridium acetobutylicum ATCC 824: 2 reactions.

Boundary reactions, cytoplasm, leaves the system: 4-Methylphenol; 5'-deoxyadenosine.

Subsystem: Modeling